Glycine and Serine Metabolism in an organism or community that the file does not name
Subsystem of SRR9274669.asm1 (Gibbons-Lab/2021_microbiome_course_data), a genome-scale metabolic model of an organism or community that the file does not name. It holds 15 reactions and 19 genes.
The model file names no subsystems; reactions are grouped by the subsystem or pathway that their identifiers have in BiGG, VMH, KEGG or MetaCyc, so a group may be only a fragment of its pathway.

1. (S)-alpha-hydroxyglutarate dehydrogenase, EC 1.1.1.272, 1.1.1.399
   (S)-2-Hydroxyglutarate + NAD+ <-> 2-Oxoglutarate + H+ + NADH  (cytosol)
   Genes: k141_146_155
   MetaNetX MNXR95630

2. D-serine dehydrogenase
   NADP+ + D-Serine <-> 2-Aminomalonate semialdehyde + H+ + NADPH  (cytosol)
   Genes: k141_135_17
   Rhea 30107, 30108; MetaNetX MNXR97797

3. L-serine dehydrogenase, EC 1.1.1.276
   NADP+ + L-Serine <-> 2-Aminomalonate semialdehyde + H+ + NADPH  (cytosol)
   Genes: k141_135_17
   Rhea 21596, 21597; KEGG R06126; MetaNetX MNXR101242

4. Glycerate kinase, EC 2.7.1.165, 2.7.1.31
   ATP + (R)-Glycerate -> D-Glycerate 2-phosphate + ADP + H+  (cytosol)
   Genes: k141_80_11
   Rhea 27377, 27378; KEGG R08572; MetaNetX MNXR100329

5. Homoserine dehydrogenase  NADH   irreversible, EC 1.1.1.3
   L-Aspartate 4-semialdehyde + H+ + NADH -> L-Homoserine + NAD+  (cytosol)
   Genes: k141_55_39
   Rhea 15757, 15758; KEGG R01773; MetaNetX MNXR100735

6. Phosphoglycerate dehydrogenase, EC 1.1.1.95
   3-Phospho-D-glycerate + NAD+ -> 3-Phosphohydroxypyruvate + H+ + NADH  (cytosol)
   Genes: k141_146_102 or k141_146_155 or k141_179_22 or k141_193_28 or (k141_146_155 and k141_193_28)
   Rhea 12641, 12642; KEGG R01513; MetaNetX MNXR102527

7. Phosphoserine transaminase, EC 2.6.1.52
   3-Phosphohydroxypyruvate + L-Glutamate -> 2-Oxoglutarate + O-Phospho-L-serine  (cytosol)
   Genes: k141_146_103
   Rhea 14329, 14330; KEGG R04173; MetaNetX MNXR103225

8. Phosphoserine phosphatase (L-serine), EC 3.1.3.3
   H2O + O-Phospho-L-serine -> Phosphate + L-Serine  (cytosol)
   Genes: k141_242_9
   Rhea 21208, 21209; KEGG R00582; MetaNetX MNXR103260

9. Glycine hydroxymethyltransferase, reversible, EC 2.1.2.1
   L-Serine + 5,6,7,8-Tetrahydrofolate <-> Glycine + H2O + 5,10-Methylenetetrahydrofolate  (cytosol)
   Genes: k141_161_13
   Rhea 15481, 15482; KEGG R00945; MetaNetX MNXR100142

10. Glycine C-acetyltransferase, EC 2.3.1.29, 2.3.1.37
   Acetyl-CoA + Glycine <-> L-2-Amino-3-oxobutanoate + CoA  (cytosol)
   Genes: k141_233_14
   Rhea 20736, 20737; KEGG R00371; MetaNetX MNXR100313

11. L-serine deaminase, EC 4.3.1.15, 4.3.1.17, 4.3.1.19
   L-Serine -> Ammonium + Pyruvate  (cytosol)
   Genes: k141_200_37 or k141_64_19
   Rhea 19169, 19170; KEGG R00220, R00223; MetaNetX MNXR104339

12. Phospho-L-serine phosphatase (periplasmic), EC 3.1.3.3
   H2O + O-Phospho-L-serine -> Phosphate + L-Serine  (periplasm)
   Genes: k141_209_83
   Rhea 21208, 21209; KEGG R00582; MetaNetX MNXR103260

13. Sarcosine oxidase, EC 1.5.3.1
   H2O + O2 + Sarcosine -> Formaldehyde + Glycine + Hydrogen peroxide  (cytosol)
   Genes: k141_234_72
   Rhea 13313, 13314; KEGG R00610; MetaNetX MNXR104272

14. D-serine deaminase, EC 4.3.1.18
   D-Serine -> Ammonium + Pyruvate  (cytosol)
   Genes: k141_64_19
   Rhea 13977, 13978; KEGG R00221; MetaNetX MNXR104338

15. L-threonine dehydrogenase, EC 1.1.1.103
   NAD+ + L-Threonine -> L-2-Amino-3-oxobutanoate + H+ + NADH  (cytosol)
   Genes: k141_121_50 or k141_129_13 or k141_233_13 or k141_234_76
   Rhea 13161, 13162; KEGG R01465; MetaNetX MNXR103402

Genes: k141_146_155, k141_135_17, k141_161_13, k141_233_14, k141_80_11, k141_55_39, k141_146_102, k141_179_22, k141_193_28, k141_146_103, k141_242_9, k141_209_83, k141_234_72, k141_64_19, k141_200_37, k141_121_50, k141_129_13, k141_233_13, k141_234_76